One subsystem of LF_bin_14_pep (JianfengLiu1/Biohydrogen_GEMs_iMeta), a genome-scale metabolic model of an organism or community that the file does not name: 11 reactions and 9 genes.
The model file names no subsystems; reactions are grouped by the subsystem or pathway that their identifiers have in BiGG, VMH, KEGG or MetaCyc, so a group may be only a fragment of its pathway.

- L-Alanine + Glyoxylate <-> Glycine + Pyruvate in the cytosol. Alanine glyoxylate aminotransferase  irreversible (EC 2.6.1.44), encoded by LF_bin_14_GM000312.
- L-Serine + 5,6,7,8-Tetrahydrofolate <-> Glycine + H2O + 5,10-Methylenetetrahydrofolate in the cytosol. Glycine hydroxymethyltransferase, reversible (EC 2.1.2.1), encoded by LF_bin_14_GM000422.
- Acetyl-CoA + Glycine <-> L-2-Amino-3-oxobutanoate + CoA in the cytosol. Glycine C-acetyltransferase (EC 2.3.1.29, 2.3.1.37), encoded by LF_bin_14_GM000590.
- NADP+ + D-Serine <-> 2-Aminomalonate semialdehyde + H+ + NADPH in the cytosol. D-serine dehydrogenase, no gene assigned.
- NADP+ + L-Serine <-> 2-Aminomalonate semialdehyde + H+ + NADPH in the cytosol. L-serine dehydrogenase (EC 1.1.1.276), no gene assigned.
- ATP + (R)-Glycerate -> D-Glycerate 2-phosphate + ADP + H+ in the cytosol. Glycerate kinase (EC 2.7.1.165, 2.7.1.31), no gene assigned.
- 3-Phospho-D-glycerate + NAD+ -> 3-Phosphohydroxypyruvate + H+ + NADH in the cytosol. Phosphoglycerate dehydrogenase (EC 1.1.1.95), encoded by LF_bin_14_GM000311.
- 3-Phosphohydroxypyruvate + L-Glutamate -> 2-Oxoglutarate + O-Phospho-L-serine in the cytosol. Phosphoserine transaminase (EC 2.6.1.52), encoded by LF_bin_14_GM000312.
- H2O + O-Phospho-L-serine -> Phosphate + L-Serine in the cytosol. Phosphoserine phosphatase (L-serine) (EC 3.1.3.3), encoded by LF_bin_14_GM000404.
- L-Serine -> Ammonium + Pyruvate in the cytosol. L-serine deaminase (EC 4.3.1.15, 4.3.1.17, 4.3.1.19), encoded by LF_bin_14_GM000228 or LF_bin_14_GM000641 or LF_bin_14_GM000642 or (LF_bin_14_GM000641 and LF_bin_14_GM000642).
- NAD+ + L-Threonine -> L-2-Amino-3-oxobutanoate + H+ + NADH in the cytosol. L-threonine dehydrogenase (EC 1.1.1.103), encoded by LF_bin_14_GM000751.

Subsystem: Glycine and Serine Metabolism